One subsystem of ST32113_grampos_2022gapclosed (jeremymchacon/comets_protocols), a genome-scale metabolic model of an organism or community that the file does not name: 11 reactions and 8 genes.
The model file names no subsystems; reactions are grouped by the subsystem or pathway that their identifiers have in BiGG, VMH, KEGG or MetaCyc, so a group may be only a fragment of its pathway.

reaction | equation | compartment | EC | gene rule | PMID
Murein D,D-carboxypeptidase (murein5p3p) (periplasm) | H2O + Two linked disacharide pentapeptide and tripeptide murein units (uncrosslinked, middle of chain) → D-Alanine + Two linked disacharide tetrapeptide and tripeptide murein units (uncrosslinked, middle of chain) | periplasm | 3.4.16.4 | G_ST2845491864 or ST2845493071 or ST2845496773 | -
Murein polymerizing transglycosylase | 2 Undecaprenyl-diphospho-N-acetylmuramoyl-(N-acetylglucosamine)-L-ala-D-glu-meso-2,6-diaminopimeloyl-D-ala-D-ala [cytosol] → 2 H+ [cytosol] + 2 Undecaprenyl diphosphate [cytosol] + Two linked disacharide pentapeptide murein units (uncrosslinked, middle of chain) [periplasm] | several | - | G_ST2845490671 or ST2845493136 or ST2845496603 | -
Murein crosslinking transpeptidase 1A:(A2pm->D-ala) (periplasm) | Two linked disacharide pentapeptide murein units (uncrosslinked, middle of chain) → D-Alanine + Two disacharide linked murein units, pentapeptide crosslinked tetrapeptide (A2pm->D-ala) (middle of chain) | periplasm | - | ST2845495757 | -
Murein D,D-carboxypeptidase (murein5px4p) (periplasm) | H2O + Two disacharide linked murein units, pentapeptide crosslinked tetrapeptide (A2pm->D-ala) (middle of chain) → D-Alanine + Two disacharide linked murein units, tetrapeptide corsslinked tetrapeptide (A2pm->D-ala) (middle of chain) | periplasm | 3.4.16.4 | G_ST2845491864 or ST2845493071 or ST2845496773 | -
Murein crosslinking transpeptidase 1B:(A2pm->A2pm) (periplasm) | Two linked disacharide pentapeptide murein units (uncrosslinked, middle of chain) → D-Alanyl-D-alanine + Two disacharide linked murein units, pentapeptide corsslinked tripeptide (A2pm->A2pm) (middle of chain) | periplasm | - | ST2845495757 | -
Murein L,D-carboxypeptidase (murein5px3p) (periplasm) | H2O + Two disacharide linked murein units, pentapeptide corsslinked tripeptide (A2pm->A2pm) (middle of chain) → D-Alanyl-D-alanine + Two disacharide linked murein units, tripeptide crosslinked tripeptide (A2pm->A2pm) (middle of chain) | periplasm | 3.4.17.13 | - | -
Murein D,D-carboxypeptidase (murein5p5p) (periplasm) | H2O + Two linked disacharide pentapeptide murein units (uncrosslinked, middle of chain) → D-Alanine + Two linked disacharide pentapeptide and tetrapeptide murein units (uncrosslinked, middle of chain) | periplasm | 3.4.16.4 | G_ST2845491864 or ST2845493071 or ST2845496773 | -
Murein D,D-carboxypeptidase (murein5p4p) (periplasm) | H2O + Two linked disacharide pentapeptide and tetrapeptide murein units (uncrosslinked, middle of chain) → D-Alanine + Two linked disacharide tetrapeptide murein units (uncrosslinked, middle of chain) | periplasm | 3.4.16.4 | G_ST2845491864 or ST2845493071 or ST2845496773 | -
Murein polymerizing transglycosylase 2 (three linked units) | Undecaprenyl-diphospho-N-acetylmuramoyl-(N-acetylglucosamine)-L-ala-D-glu-meso-2,6-diaminopimeloyl-D-ala-D-ala [cytosol] + Two linked disacharide pentapeptide murein units (uncrosslinked, middle of chain) [periplasm] → H+ [cytosol] + Undecaprenyl diphosphate [cytosol] + Three linked disacharide pentapeptide murein units (uncrosslinked, middle of chain) [periplasm] | several | - | ST2845490671 | -
Murein crosslinking transpeptidase 1A:(A2pm->D-ala) (periplasm) | Three linked disacharide pentapeptide murein units (uncrosslinked, middle of chain) → 2 D-Alanine + Three disacharide linked murein units (pentapeptide crosslinked tetrapeptide (A2pm->D-ala) tetrapeptide corsslinked tetrapeptide (A2pm->D-ala)) (middle of chain) | periplasm | - | ST2845495757 | -
Murein D,D-carboxypeptidase (murein5px4px4p) (periplasm) | H2O + Three disacharide linked murein units (pentapeptide crosslinked tetrapeptide (A2pm->D-ala) tetrapeptide corsslinked tetrapeptide (A2pm->D-ala)) (middle of chain) → D-Alanine + Three disacharide linked murein units (tetrapeptide crosslinked tetrapeptide (A2pm->D-ala) & tetrapeptide corsslinked tetrapeptide (A2pm->D-ala)) (middle of chain) | periplasm | 3.4.16.4 | G_ST2845491864 or ST2845493071 or ST2845496773 | -

Subsystem: Murein Biosynthesis